A KEGG organism pathway
Organism: Myroides sp. JBRI-B21084 (Prokaryotes > Bacteria > Bacteroidota > Myroides)
Genes are placed on KEGG's reference pathway by orthology. The organism may not use every step.

Interactions and regulation (reference wiring, genes placed by orthology):
* Orthophosphate is linked to the complex of pstB + pstA + pstC + P3875_08960 [pstS] (relation type not given).
* Lipoprotein is linked to the complex of P3875_01975 [lolD] + P3875_01325 [lolC_E_F]/P3875_03985 [lolC_E_F] (relation type not given).
* Lipopolysaccharide is linked to the complex of lptB + P3875_08190 [lptG] + P3875_00650 [lptF] (relation type not given).
* Phospholipid is linked to the complex of P3875_11395 [mlaF] + P3875_11400 [mlaE] + P3875_01705 [mlaD] (relation type not given).

Genes:
* P3875_01705: MlaD family protein [K02067]
* P3875_11400: ABC transporter permease [K02066]
* P3875_11395: ATP-binding cassette domain-containing protein [K02065]
* P3875_08960: phosphate ABC transporter substrate-binding protein [K02040]
* pstC (P3875_08955): phosphate ABC transporter permease subunit PstC [K02037]
* pstA (P3875_08950): phosphate ABC transporter permease PstA [K02038]
* pstB (P3875_08945): phosphate ABC transporter ATP-binding protein PstB [K02036; EC 7.3.2.1]
* P3875_01325: FtsX-like permease family protein [K09808]
* P3875_03985: FtsX-like permease family protein [K09808]
* P3875_01975: ABC transporter ATP-binding protein [K09810; EC 7.6.2.-]
* P3875_00650: LptF/LptG family permease [K07091]
* P3875_08190: LptF/LptG family permease [K11720]
* lptB (P3875_05295): LPS export ABC transporter ATP-binding protein [K06861; EC 7.5.2.5]
* P3875_03635: permease-like cell division protein FtsX [K09811]
* P3875_08560: ATP-binding cassette domain-containing protein [K09812]
* P3875_05530: ABC transporter ATP-binding protein [K11085; EC 7.5.2.6]
* P3875_03885: ABC transporter ATP-binding protein [K18889]
* P3875_07315: ABC transporter ATP-binding protein [K18890]

Compounds on the reference map, across all species:
Orthophosphate; L-Glutamate; D-Glucose; Heme; Manganese; Glycine; Zinc cation; L-Alanine; L-Lysine; L-Aspartate; Glutathione; Sulfate; L-Arginine; L-Glutamine; L-Serine; Copper; L-Ornithine; L-Phenylalanine; Urea; Nitrite; Sucrose; sn-Glycerol 3-phosphate; D-Fructose; Oligopeptide; Dipeptide; Choline; Glycerol; Biotin; D-Ribose; L-Leucine; Putrescine; L-Histidine; myo-Inositol; N-Acetyl-D-glucosamine; L-Proline; L-Amino acid; D-Mannose; Cobalt ion; D-Xylose; L-Valine; Cellobiose; L-Threonine; Maltose; Adenosine; Lactose; Nitrate; Taurine; Riboflavin; L-Arabinose; HCO3-; Nickel; Inosine; Uridine; Spermidine; Thiosulfate; Deoxyguanosine; D-Galacturonate; Lipopolysaccharide; Thiamine; Xylitol; Guanosine; Mannitol; L-Isoleucine; 5-Aminolevulinate; Pectate; Cytidine; Carnitine; L-Cystine; Raffinose; Erythritol; Deoxyuridine; Deoxyadenosine; Betaine; D-Sorbitol; D-Methionine; Phospholipid; Deoxycytidine; Choline sulfate; Cyclomaltodextrin; alpha,alpha-Trehalose; Orthophosphoric monoester; Hydroxyproline; Inositol 1-phosphate; 4-Trimethylammoniobutanoate; 4-Amino-5-hydroxymethyl-2-methylpyrimidine; Sodium cation; Cyanate; D-Allose; Phthalate; Xylobiose; Bacitracin; Chitobiose; Nopaline; D-Rhamnose; Xanthosine; Lipoprotein; Maltotriose; Maltodextrin; Oleandomycin; Isomaltotriose; Digalacturonate; 2-Aminoethylphosphonate; Galactose oligosaccharide; Methyl beta-D-galactoside; (E)-4-(Trimethylammonio)but-2-enoate; Octopine; Ciprofloxacin; Melibiose; Deoxyinosine; Vitamin B12; Fe(III)hydroxamate; Fe(III)dicitrate; Fe-enterobactin; Molybdate; Norfloxacin; Capsular polysaccharide; Lipo-oligosaccharide; Teichoic acid; Hemine; Sparfloxacin; Moxifloxacin; Polymyxin B; Colistin sulfate; Fe2+; Fe3+; Alkanesulfonate; Coelichelin; AI-2; Mannopine; Nickel(2+); N-Formyl-4-amino-5-aminomethyl-2-methylpyrimidine; alpha-1,5-L-Arabinobiose; alpha-1,5-L-Arabinotriose; alpha-1,5-L-Arabinotetraose; Aldotetraouronic acid; Tungstate; D-Galactofuranose; S-Methyl-L-cysteine; Maltotetraose

Name of this pathway: ABC transporters - Myroides sp. JBRI-B21084
KEGG pathway mcla02010
Class: Environmental Information Processing > Membrane transport

The ATP-binding cassette (ABC) transporters form one of the largest known protein families, and are widespread in bacteria, archaea, and eukaryotes. They couple ATP hydrolysis to active transport of a wide variety of substrates such as ions, sugars, lipids, sterols, peptides, proteins, and drugs. The structure of a prokaryotic ABC transporter usually consists of three components; typically two integral membrane proteins each having six transmembrane segments, two peripheral proteins that bind and hydrolyze ATP, and a periplasmic (or lipoprotein) substrate-binding protein. Many of the genes for the three components form operons as in fact observed in many bacterial and archaeal genomes. On the other hand, in a typical eukaryotic ABC transporter, the membrane spanning protein and the ATP-binding protein are fused, forming a multi-domain protein with the membrane-spanning domain (MSD) and the nucleotide-binding domain (NBD).
